A. niger genome-scale model (opencobra/cobratoolbox): Pentose-Phosphate Shunt
Organism: an organism or community that the file does not name
8 reactions.

reaction | equation | compartment | EC | gene rule | PMID
24: Glucose 6-phosphate 1-dehydrogenase (gsdA) | alpha-D-Glucose 6-phosphate + NADP(+) → d-Glucono-1,5-lactone 6-phosphate + NADPH | cytoplasm | 1.1.1.49 | - | -
25: 6-Phosphogluconolactonase | d-Glucono-1,5-lactone 6-phosphate + H2O → 6-Phospho-D-gluconate | cytoplasm | 3.1.1.31 | - | -
26: Phosphogluconate dehydrogenase (decarboxylating) | 6-Phospho-D-gluconate + NADP(+) → CO2 + NADPH + D-Ribulose 5-phosphate | cytoplasm | 1.1.1.44 | - | -
27: Ribulose-phosphate 3-epimerase | D-Ribulose 5-phosphate ⇌ D-Xylulose 5-phosphate | cytoplasm | 5.1.3.1 | - | -
29: Transketolase | D-Ribose 5-phosphate + D-Xylulose 5-phosphate ⇌ Sedoheptulose 7-phosphate + D-Glyceraldehyde 3-phosphate | cytoplasm | 2.2.1.1 | - | -
31: Transaldolase | Sedoheptulose 7-phosphate + D-Glyceraldehyde 3-phosphate ⇌ D-Erythrose 4-phosphate + beta-D-Fructose 6-phosphate | cytoplasm | 2.2.1.2 | - | -
30: Transketolase | D-Erythrose 4-phosphate + D-Xylulose 5-phosphate ⇌ beta-D-Fructose 6-phosphate + D-Glyceraldehyde 3-phosphate | cytoplasm | 2.2.1.1 | - | -
28: Ribose-5-phosphate isomerase | D-Ribose 5-phosphate ⇌ D-Ribulose 5-phosphate | cytoplasm | 5.3.1.6 | - | -